One subsystem of 253.52 (emmamglass/ProbioticsAndWomensHealth), a genome-scale metabolic model of Chryseobacterium indologenes: 7 reactions and 19 genes.
The model file names no subsystems; reactions are grouped by the subsystem or pathway that their identifiers have in BiGG, VMH, KEGG or MetaCyc, so a group may be only a fragment of its pathway.
Identifiers like gbi:PG2T_11870 are KEGG genes, often of other species, which seem to stand in for this genome's matching genes.

1. Phosphoglycolate Phosphatase, Glyoxysomal, EC 3.1.3.18
   2-Phosphoglycolate + H2O → Glycolate + Phosphate  (cytosol)
   Genes: gbi:PG2T_11870 or cio:CEQ15_06720 or aab:A4R43_03780 or cio:CEQ15_08410

2. Glycolate dehydrogenase (NAD), EC 1.1.1.26, 1.1.1.29, 1.1.99.14
   NAD + Glycolate ⇌ NADH + Glyoxalate + H+  (cytosol)
   Genes: cio:CEQ15_09835

3. ICL, EC 4.1.3.1
   D-threo-Isocitric acid ⇌ Succinate + Glyoxalate  (cytosol)
   Genes: cio:CEQ15_14215

4. Aminomethyltransferase, EC 1.4.4.2, 1.8.1.4, 2.1.2.10
   Glycine + NAD + Tetrahydrofolate ⇌ NADH + CO2 + NH3 + 5-10-Methylenetetrahydrofolate  (cytosol)
   Genes: cio:CEQ15_08075 or cio:CEQ15_02400 or cio:CEQ15_21490 or cio:CEQ15_10825 or cio:CEQ15_09555 or cio:CEQ15_03085 or acr:Acry_1621

5. (2S)-ethylmalonyl-CoA epimerase, EC 5.1.99.1
   Ethylmalonyl-CoA ⇌ (2R)-ethylmalonyl-CoA  (cytosol)
   Genes: cio:CEQ15_21960

6. CAT, EC 1.11.1.21, 1.11.1.6
   2 H2O2 → 2 H2O + O2  (cytosol)
   Genes: mpy:Mpsy_0349 or cio:CEQ15_16820 or cio:CEQ15_06310

7. Nad+ Oxidoreductase, EC 1.17.1.9, 1.2.1.2
   NAD + Formate → NADH + CO2  (cytosol)
   Genes: aau:AAur_1023 or bgm:CAL15_05815

Subsystem: Glyoxylate and dicarboxylate metabolism